pyrimidine ribonucleosides salvage I in an organism or community that the file does not name
Subsystem of ecoli_k12_genome (kshitijtandon/fisabio-gapseq-workshop), a genome-scale metabolic model of an organism or community that the file does not name. It holds 22 reactions and 2 genes.

1. ATP:cytidine 5'-phosphotransferase, EC 2.7.1.48
   ATP + Cytidine -> H+ + ADP + CMP  (cytosol)
   Genes: NP_416570.2

2. UTP:cytidine 5'-phosphotransferase, EC 2.7.1.48
   UTP + Cytidine -> H+ + UDP + CMP  (cytosol)
   Genes: NP_416570.2

3. GTP:cytidine 5'-phosphotransferase, EC 2.7.1.48
   GTP + Cytidine -> H+ + GDP + CMP  (cytosol)
   Genes: NP_416570.2

4. ITP:cytidine 5'-phosphotransferase, EC 2.7.1.48
   Cytidine + ITP -> H+ + CMP + IDP  (cytosol)
   Genes: NP_416570.2

5. dATP:cytidine 5'-phosphotransferase, EC 2.7.1.48
   Cytidine + dATP -> H+ + CMP + dADP  (cytosol)
   Genes: NP_416570.2

6. Cytidine aminohydrolase, EC 3.5.4.5, 3.5.4.14
   H2O + H+ + Cytidine -> NH3 + Uridine  (cytosol)
   Genes: NP_416648.1

7. ATP:uridine 5'-phosphotransferase, EC 2.7.1.48
   ATP + Uridine -> H+ + ADP + UMP  (cytosol)
   Genes: NP_416570.2

8. UTP:uridine 5'-phosphotransferase, EC 2.7.1.48
   UTP + Uridine -> H+ + UDP + UMP  (cytosol)
   Genes: NP_416570.2

9. GTP:uridine 5'-phosphotransferase, EC 2.7.1.48
   GTP + Uridine -> H+ + UMP + GDP  (cytosol)
   Genes: NP_416570.2

10. ITP:uridine 5'-phosphotransferase, EC 2.7.1.48
   ITP + Uridine -> H+ + UMP + IDP  (cytosol)
   Genes: NP_416570.2

11. dATP:uridine 5'-phosphotransferase, EC 2.7.1.48
   Uridine + dATP -> H+ + UMP + dADP  (cytosol)
   Genes: NP_416570.2

12. dGTP:uridine 5'-phosphotransferase, EC 2.7.1.48
   Uridine + dGTP -> H+ + UMP + dGDP  (cytosol)
   Genes: NP_416570.2

13. dTTP:uridine 5'-phosphotransferase, EC 2.7.1.48
   Uridine + TTP -> H+ + UMP + dTDP  (cytosol)
   Genes: NP_416570.2

14. dCTP:uridine 5'-phosphotransferase, EC 2.7.1.48
   Uridine + dCTP -> H+ + UMP + dCDP  (cytosol)
   Genes: NP_416570.2

15. dUTP:uridine 5'-phosphotransferase, EC 2.7.1.48
   Uridine + dUTP -> H+ + UMP + dUDP  (cytosol)
   Genes: NP_416570.2

16. dGTP:cytidine 5'-phosphotransferase, EC 2.7.1.48
   Cytidine + dGTP -> H+ + CMP + dGDP  (cytosol)
   Genes: NP_416570.2

17. dTTP:cytidine 5'-phosphotransferase, EC 2.7.1.48
   Cytidine + TTP -> H+ + CMP + dTDP  (cytosol)
   Genes: NP_416570.2

18. dCTP:cytidine 5'-phosphotransferase, EC 2.7.1.48
   Cytidine + dCTP -> H+ + CMP + dCDP  (cytosol)
   Genes: NP_416570.2

19. dUTP:cytidine 5'-phosphotransferase, EC 2.7.1.48
   Cytidine + dUTP -> H+ + CMP + dUDP  (cytosol)
   Genes: NP_416570.2

20. Deoxycytidine aminohydrolase, EC 3.5.4.5, 3.5.4.14
   H2O + H+ + Deoxycytidine -> NH3 + Deoxyuridine  (cytosol)
   Genes: NP_416648.1

21. 5'-deoxy-5-fluorocytidine aminohydrolase, EC 3.5.4.5, 3.5.4.14
   H2O + H+ + 5'-Deoxy-5-fluorocytidine -> NH3 + Doxifluridine  (cytosol)
   Genes: NP_416648.1

22. ATP:5-fluorouridine 5'-phosphotransferase, EC 2.7.1.48
   ATP + 5-Fluorouridine -> ADP + 5-Fluorouridine monophosphate  (cytosol)
   Genes: NP_416570.2